One subsystem of AGORA2 Escherichia coli KTE175, a genome-scale metabolic model of Escherichia coli KTE175, version 2.01: 16 reactions and 21 genes.

1. ATP:2-deoxy-5-hydroxymethylcytidine-5-diphosphate phosphotransferase
   2-Deoxy-5-hydroxymethylcytidine-5-diphosphate + ATP <=> 2-Deoxy-5-hydroxymethylcytidine-5-triphosphate + ADP  (cytosol)
   Genes: WP_000963841.1

2. Cytosine Deaminase, EC 3.5.4.1
   cytosine + Water + proton => Ammonium + uracil  (cytosol)
   Genes: WP_001295811.1 or A135_RS19550

3. Pyrimidine-Nucleoside Phosphorylase (Uracil), EC 2.4.2.2, 2.4.2.3
   hydrogenphosphate + Uridine <=> alpha-D-Ribose 1-phosphate + uracil  (cytosol)
   Genes: WP_000045178.1 or A135_RS00730

4. dCTP aminohydrolase (dUMP-forming)
   dCTP + 2 Water => dUMP + Ammonium + Diphosphate  (cytosol)
   Genes: WP_000553553.1 or A135_RS09815

5. 5-Nucleotidase (dUMP), EC 3.1.3.5, 3.1.3.89
   dUMP + Water => Deoxyuridine + hydrogenphosphate  (cytosol)
   Genes: (A135_RS00145 or A135_RS18900) or A135_RS06805

6. Dihydropyrimidinase (5, 6-Dihydrouracil), EC 3.5.2.2
   5,6-dihydrouracil + Water => N-carbamoyl-beta-alaninate + proton  (cytosol)
   Genes: WP_001546093.1 or (A135_RS15260 or A135_RS22805)

7. Dihydropyrimidinase (Dihydrothymine), EC 3.5.2.2
   5,6-dihydrothymine + Water => 3-Ureidoisobutyrate + proton  (cytosol)
   Genes: WP_001546093.1 or (A135_RS22805 or A135_RS15260)

8. DUTP Diphosphatase, EC 3.6.1.-, 3.6.1.23, 3.6.1.9
   dUTP + Water => dUMP + proton + Diphosphate  (cytosol)
   Genes: (WP_000976070.1 or A135_RS01780) or (WP_000892317.1 or A135_RS04650 or WP_001296428.1)

9. 5-Methylcytosine aminohydrolase, EC 3.5.4.1
   5-Methylcytosine + Water + proton => Ammonium + Thymine  (cytosol)
   Genes: A135_RS19550 or WP_001295811.1

10. Thymidine Phosphorylase, EC 2.4.2.2, 2.4.2.4
   hydrogenphosphate + Thymidine <=> 2-Deoxy-D-ribose 1-phosphate + Thymine  (cytosol)
   Genes: A135_RS21465 or WP_000477831.1

11. 5-Nucleotidase (UMP), EC 3.1.3.5
   Water + UMP => hydrogenphosphate + Uridine  (cytosol)
   Genes: A135_RS00145 or A135_RS18900

12. 5-Nucleotidase (dCMP), EC 3.1.3.5, 3.1.3.89
   dCMP + Water => Deoxycytidine + hydrogenphosphate  (cytosol)
   Genes: A135_RS00145 or A135_RS18900

13. Deoxycytidine Deaminase, EC 3.5.4.5
   Deoxycytidine + Water + proton => Deoxyuridine + Ammonium  (cytosol)
   Genes: (A135_RS09815 or WP_000553553.1) or A135_RS18650

14. 5-Nucleotidase (CMP), EC 3.1.3.5, 3.1.3.91
   CMP + Water => Cytidine + hydrogenphosphate  (cytosol)
   Genes: A135_RS18900 or A135_RS00145

15. Cytidine Deaminase, EC 3.5.4.5
   Cytidine + Water + proton => Ammonium + Uridine  (cytosol)
   Genes: (A135_RS09815 or WP_000553553.1) or A135_RS18650

16. 5-Nucleotidase (dTMP), EC 3.1.3.35, 3.1.3.5, 3.1.3.89
   dTMP + Water => hydrogenphosphate + Thymidine  (cytosol)
   Genes: A135_RS18900 or A135_RS00145

Genes: WP_000963841.1, WP_001295811.1, A135_RS19550, A135_RS09815, WP_000553553.1, A135_RS18650, WP_001546093.1, A135_RS15260, A135_RS22805, WP_000976070.1, A135_RS01780, WP_000892317.1, A135_RS04650, WP_001296428.1, A135_RS00145, A135_RS18900, A135_RS06805, WP_000045178.1, A135_RS00730, A135_RS21465, WP_000477831.1

Subsystem: Pyrimidine catabolism